Transport in an organism or community that the file does not name
Subsystem of 4359 (SBRG/Pseudomonas_putida_GEMs), a genome-scale metabolic model of an organism or community that the file does not name. It holds 51 reactions and 29 genes.
The model file names no subsystems; reactions are grouped by the subsystem or pathway that their identifiers have in BiGG, VMH, KEGG or MetaCyc, so a group may be only a fragment of its pathway.

- 3-Oxoadipate [extracellular space] <-> 3-Oxoadipate [compartment p]. 3 oxoadipate transport e, no gene assigned.
- 3-Oxoadipate [compartment p] + H+ [compartment p] <-> 3-Oxoadipate [cytosol] + H+ [cytosol]. 3 oxoadipate MFS transporter, encoded by PP_1378.
- 3,4-Dihydroxybenzoate [compartment p] + H+ [compartment p] <-> 3,4-Dihydroxybenzoate [cytosol] + H+ [cytosol]. 3 4 dihidroxy benzoate reversible trasporter via proton symport, encoded by PP_1376.
- 2-Aminoethylphosphonate [extracellular space] <-> 2-Aminoethylphosphonate [compartment p]. 2 aminoethylphosphonate outer membrane transporter periplasm, no gene assigned.
- 2 Ferrocytochrome c [cytosol] + Hydrogen peroxide [compartment p] -> 2 Ferricytochrome c [cytosol] + 2 H2O [compartment p]. Cytochrome c peroxidase (EC 1.11.1.5), encoded by PP_2943 or 31800_01461 or 31800_02760.
- Choline sulfate [extracellular space] <-> Choline sulfate [compartment p]. Choline sulfate transport difusion, no gene assigned.
- Carbon monoxide [cytosol] <-> Carbon monoxide [compartment p]. CO transporter via diffusion, encoded by PP_s0001.
- Carbon monoxide [compartment p] <-> Carbon monoxide [extracellular space]. CO transporter via diffusion, encoded by PP_s0001.
- Cu+ [compartment p] -> Cu+ [cytosol]. copper transport in via permease no H, no gene assigned.
- D-Methionine [extracellular space] <-> D-Methionine [compartment p]. D methionine transport via diffusion extracellular to periplasm, no gene assigned.
- Periplasmic protein disulfide isomerase I (reduced) [compartment p] + Ubiquinone-8 [cytosol] -> Periplasmic protein disulfide isomerase I (oxidized) [compartment p] + Ubiquinol-8 [cytosol]. DsbA protein reoxidation reaction aerobic, encoded by (PP_0127 and PP_0190) or (PP_0127 and PP_0809).
- ATP [cytosol] + Glycine [compartment p] + H2O [cytosol] -> ADP [cytosol] + Glycine [cytosol] + H+ [cytosol] + Phosphate [cytosol]. glycine transport via ABC system, encoded by PP_1297 and PP_1299 and PP_1300 and PP_1298.
- Quinate [extracellular space] <-> Quinate [compartment p]. Quinate transport via diffusion extracellular to periplasm, encoded by PP_3570.
- 4-Hydroxybenzoate [compartment p] + H+ [compartment p] <-> 4-Hydroxybenzoate [cytosol] + H+ [cytosol]. 4 hydroxy benzoate reversible transport via proton symport periplasm, encoded by PP_1376.
- ATP [cytosol] + H2O [cytosol] + Taurine [extracellular space] -> ADP [cytosol] + H+ [cytosol] + Phosphate [cytosol] + Taurine [cytosol]. Taurine transport via ABC system (EC 3.6.3.36), encoded by PP_0209 or PP_0232.
- ATP [cytosol] + H2O [cytosol] + Phosphate [extracellular space] -> ADP [cytosol] + H+ [cytosol] + 2 Phosphate [cytosol]. Phosphate transport via ABC system (EC 3.6.3.27), encoded by PP_2659 or PP_5326.
- ATP [cytosol] + H2O [cytosol] + Putrescine [extracellular space] -> ADP [cytosol] + H+ [cytosol] + Phosphate [cytosol] + Putrescine [cytosol]. Putrescine transport via ABC system (EC 3.6.3.31), encoded by PP_0411 or PP_1484 or PP_1722 or PP_3817 or PP_5179.
- ATP [cytosol] + H2O [cytosol] + Protoheme [extracellular space] -> ADP [cytosol] + H+ [cytosol] + Protoheme [cytosol] + Phosphate [cytosol]. Heme transport via ABC system (EC 3.6.3.41), encoded by PP_4327.
- ATP [cytosol] + H2O [cytosol] + Molybdate [extracellular space] -> ADP [cytosol] + H+ [cytosol] + Molybdate [cytosol] + Phosphate [cytosol]. Molybdate transport via ABC system (EC 3.6.3.29), encoded by PP_3830.
- ATP [cytosol] + H2O [cytosol] + Sulfate [extracellular space] -> ADP [cytosol] + H+ [cytosol] + Phosphate [cytosol] + Sulfate [cytosol]. Sulfate transport via ABC system (EC 3.6.3.25), encoded by PP_5168 or PP_5137.
- 2_Oxobutanoate [extracellular space] -> 2-Oxobutanoate [cytosol]. 2obut_Transport, no gene assigned.
- D Fructose 6 phosphate [extracellular space] -> D-Fructose 6-phosphate [cytosol]. f6p_Transport, no gene assigned. Closed in the default model.
- D Glucose 1 phosphate [extracellular space] -> D-Glucose 1-phosphate [cytosol]. g1p_Transport, no gene assigned. Closed in the default model.
- D Glucose 6 phosphate [extracellular space] -> D-Glucose 6-phosphate [cytosol]. g6p_Transport, no gene assigned. Closed in the default model.
- Glyoxylate [extracellular space] -> Glyoxylate [cytosol]. glx_Transport, no gene assigned. Closed in the default model.
- Maltose [extracellular space] -> Maltose [cytosol]. malt_Transport, no gene assigned. Closed in the default model.
- Maltotriose [extracellular space] -> Maltotriose [cytosol]. malttr_Transport, no gene assigned.
- Thymidine [extracellular space] -> Thymidine [cytosol]. thymd_Transport, no gene assigned.
- Trehalose [extracellular space] -> Trehalose [cytosol]. tre_Transport, no gene assigned. Closed in the default model.
- myo_Inositol [extracellular space] -> Myo-Inositol [cytosol]. inost_Transport, no gene assigned.
- Lactose [extracellular space] -> Lactose [cytosol]. lcts_Transport, no gene assigned.
- Citraconate [extracellular space] -> Citraconate [cytosol]. citac_Transport, no gene assigned.
- Citramalate [extracellular space] -> Citramalate [cytosol]. citm_Transport, no gene assigned.
- D-Aspartate [extracellular space] -> D-Aspartate [cytosol]. asp__D_Transport, no gene assigned. Closed in the default model.
- 4-hydroxybutyrate [extracellular space] -> 4-hydroxybutyrate [cytosol]. h4but_Transport, no gene assigned. Closed in the default model.
- Dextrin [extracellular space] + H+ [extracellular space] -> Dextrin [cytosol] + H+ [cytosol]. Dextrin transport in via proton symport, no gene assigned. Closed in the default model.
- Meso Tartaric acid [extracellular space] -> Meso Tartaric acid [cytosol]. tartr__M_Transport, no gene assigned. Closed in the default model.
- Malonate [extracellular space] -> Malonate [cytosol]. malon_Transport, no gene assigned.
- Tricarballylate [extracellular space] <-> Tricarballylate [compartment p]. Tricarballylate transport into periplasm, no gene assigned.
- H+ [compartment p] + Tricarballylate [compartment p] -> H+ [cytosol] + Tricarballylate [cytosol]. Tricarballylate transport in via proton symport, encoded by CitA [STM0689].
- L-alanylglycine [extracellular space] + ATP [cytosol] + H2O [cytosol] -> ADP [cytosol] + L-alanylglycine [cytosol] + H+ [cytosol] + Phosphate [cytosol]. Dipeptide transport via ABC system ala-gly, encoded by USA300HOU_RS03930.
- ATP [cytosol] + Gly asp L [extracellular space] + H2O [cytosol] -> ADP [cytosol] + Gly asp L [cytosol] + H+ [cytosol] + Phosphate [cytosol]. Dipeptide transport via ABC system  gly asp, encoded by USA300HOU_RS03930. Closed in the default model.
- ATP [cytosol] + Gly glu L [extracellular space] + H2O [cytosol] -> ADP [cytosol] + Gly glu L [cytosol] + H+ [cytosol] + Phosphate [cytosol]. Dipeptide transport via ABC system  gly glu, encoded by USA300HOU_RS03930.
- acetamide [extracellular space] -> Acetamide [cytosol]. ad_Transport, no gene assigned.
- Cellobiose [extracellular space] -> Cellobiose [cytosol]. cellb_Transport, no gene assigned.
- Melibiose [extracellular space] -> Melibiose [cytosol]. melib_Transport, no gene assigned.
- Glycerol 2 phosphate [extracellular space] -> Glycerol 2-phosphate [cytosol]. glyc2p_Transport, no gene assigned.
- N AcetylL glutamate [extracellular space] -> N-Acetyl-L-glutamate [cytosol]. acglu_Transport, no gene assigned. Closed in the default model.
- Deoxyribose [extracellular space] + H+ [extracellular space] <-> Deoxyribose [cytosol] + H+ [cytosol]. Deoxyribose transport in via proton symporter, no gene assigned.
- ATP [cytosol] + Gly pro L [extracellular space] + H2O [cytosol] -> ADP [cytosol] + Gly pro L [cytosol] + H+ [cytosol] + Phosphate [cytosol]. Dipeptide transport via ABC system  gly pro L, no gene assigned. Closed in the default model.
- p-Cresol [extracellular space] <-> p-Cresol [compartment p]. p-cresol transport via diffusion (extra-organism to periplasm), no gene assigned.